One subsystem of lane122s000520_bin.1.p (franciscozorrilla/soil_auxo), a genome-scale metabolic model of an organism or community that the file does not name: 27 reactions and 20 genes.
The model file names no subsystems; reactions are grouped by the subsystem or pathway that their identifiers have in BiGG, VMH, KEGG or MetaCyc, so a group may be only a fragment of its pathway.

1. L-alanyl-gamma-glutamate epimerase, EC 5.1.1.20
   L-alanine-D-glutamate <-> L-alanine-L-glutamate  (cytosol)
   Genes: NODE_13_length_129471_cov_36_369785_53
   Rhea 28394, 28395; KEGG R10938; MetaNetX MNXR95690

2. L-alanyl-gamma-L-glutamate peptidase, EC 3.4.13.18
   L-alanine-L-glutamate + H2O -> L-Alanine + L-Glutamate  (cytosol)
   Rhea 29335, 29336; MetaNetX MNXR101011

3. Murein D,D-endopeptidase (murein5px4p) (periplasm)
   H2O + Two disacharide linked murein units, pentapeptide crosslinked tetrapeptide (A2pm->D-ala) (middle of chain) -> Two linked disacharide pentapeptide and tetrapeptide murein units (uncrosslinked, middle of chain)  (periplasm)
   Genes: NODE_21_length_80936_cov_36_341100_72
   MetaNetX MNXR101436

4. Murein D,D-endopeptidase (murein4px4px4p) (periplasm)
   H2O + Three disacharide linked murein units (tetrapeptide crosslinked tetrapeptide (A2pm->D-ala) & tetrapeptide corsslinked tetrapeptide (A2pm->D-ala)) (middle of chain) -> Three disacharide linked murein units (tetrapeptide crosslinked tetrapeptide (A2pm->D-ala), one uncrosslinked tetrapaptide) (middle of chain)  (periplasm)
   Genes: NODE_21_length_80936_cov_36_341100_72
   MetaNetX MNXR143211

5. Murein lytic transglycosylase (murein4px4p4p) (periplasm)
   Three disacharide linked murein units (tetrapeptide crosslinked tetrapeptide (A2pm->D-ala), one uncrosslinked tetrapaptide) (middle of chain) -> N-Acetyl-D-glucosamine(anhydrous)N-Acetylmuramyl-tetrapeptide + Two disacharide linked murein units, tetrapeptide corsslinked tetrapeptide (A2pm->D-ala) (middle of chain)  (periplasm)
   Genes: NODE_15_length_107635_cov_22_937606_38 or NODE_1_length_260173_cov_40_633651_99 or NODE_29_length_64726_cov_29_767653_55 or NODE_39_length_48358_cov_12_917400_2
   MetaNetX MNXR143248

6. N-Acetyl-D-glucosamine(anhydrous)N-Acetylmuramyl-tetrapeptide amidase (periplasm)
   N-Acetyl-D-glucosamine(anhydrous)N-Acetylmuramyl-tetrapeptide + H2O -> L-alanine-D-glutamate-meso-2,6-diaminoheptanedioate-D-alanine + N-Acetyl-D-glucosamine(anhydrous)N-Acetylmuramic acid  (periplasm)
   Genes: NODE_12_length_131259_cov_34_748411_51 or NODE_96_length_9210_cov_5_353553_15
   MetaNetX MNXR95546

7. Tetrapeptide (LalaDgluMdapDala) transport via ABC system (periplasm)
   L-alanine-D-glutamate-meso-2,6-diaminoheptanedioate-D-alanine [periplasm] + ATP [cytosol] + H2O [cytosol] -> L-alanine-D-glutamate-meso-2,6-diaminoheptanedioate-D-alanine [cytosol] + ADP [cytosol] + H+ [cytosol] + Phosphate [cytosol]
   Genes: NODE_21_length_80936_cov_36_341100_23 and NODE_21_length_80936_cov_36_341100_24 and NODE_21_length_80936_cov_36_341100_25 and NODE_9_length_149101_cov_33_064171_34 and NODE_9_length_149101_cov_33_064171_35
   MetaNetX MNXR95050

8. Tetrapeptide L,D-carboxypeptidase
   L-alanine-D-glutamate-meso-2,6-diaminoheptanedioate-D-alanine + H2O -> L-alanine-D-glutamate-meso-2,6-diaminoheptanedioate + D-Alanine  (cytosol)
   MetaNetX MNXR95049

9. UDP-N-acetylmuramate:L-alanyl-gamma-D-glutamyl-meso-diaminopimelate ligase
   L-alanine-D-glutamate-meso-2,6-diaminoheptanedioate + ATP + UDP-N-acetylmuramate -> ADP + H+ + Phosphate + UDP-N-acetylmuramoyl-L-alanyl-D-gamma-glutamyl-meso-2,6-diaminopimelate  (cytosol)
   MetaNetX MNXR143440

10. GlcNAc-anhMurNAc tetrapeptide transport in via proton symport (periplasm)
   N-Acetyl-D-glucosamine(anhydrous)N-Acetylmuramyl-tetrapeptide [periplasm] + H+ [periplasm] -> N-Acetyl-D-glucosamine(anhydrous)N-Acetylmuramyl-tetrapeptide [cytosol] + H+ [cytosol]
   MetaNetX MNXR95549

11. N-Acetyl-D-glucosamine(anhydrous)N-Acetylmuramyl-tetrapeptide amidase
   N-Acetyl-D-glucosamine(anhydrous)N-Acetylmuramyl-tetrapeptide + H2O -> L-alanine-D-glutamate-meso-2,6-diaminoheptanedioate-D-alanine + N-Acetyl-D-glucosamine(anhydrous)N-Acetylmuramic acid  (cytosol)
   Genes: NODE_44_length_40722_cov_35_173527_21 or NODE_96_length_9210_cov_5_353553_15
   MetaNetX MNXR95546

12. N-Acetyl-D-glucosamine(anhydrous)N-Acetylmuramyl beta -1,4-N-acetylglucosaminidase
   N-Acetyl-D-glucosamine(anhydrous)N-Acetylmuramic acid + H2O -> N-Acetyl-D-glucosamine + 1,6-anhydrous-N-Acetylmuramate  (cytosol)
   Genes: NODE_35_length_51695_cov_32_776803_35
   MetaNetX MNXR95550

13. N-acetylglucosamine kinase, EC 2.7.1.59
   N-Acetyl-D-glucosamine + ATP -> N-Acetyl-D-glucosamine 6-phosphate + ADP + H+  (cytosol)
   Rhea 17417, 17418; KEGG R01201; MetaNetX MNXR95249

14. 1,6-anhydrous-N-Acetylmuramate kinase
   1,6-anhydrous-N-Acetylmuramate + ATP + H2O -> N-acetylmuramate 6-phosphate + ADP + H+  (cytosol)
   Genes: NODE_16_length_105790_cov_27_143199_90
   MetaNetX MNXR95840

15. N-Acetyl-D-glucosamine(anhydrous)N-Acetylmuramyl-tetrapeptide beta -1,4-N-acetylglucosaminidase
   N-Acetyl-D-glucosamine(anhydrous)N-Acetylmuramyl-tetrapeptide + H2O -> N-Acetyl-D-glucosamine + 1,6-anhydrous-N-Acetylmuramyl-tetrapeptide  (cytosol)
   Genes: NODE_35_length_51695_cov_32_776803_35
   MetaNetX MNXR95548

16. Anhydrous-N-Acetylmuramyl-tetrapeptide amidase
   1,6-anhydrous-N-Acetylmuramyl-tetrapeptide + H2O -> L-alanine-D-glutamate-meso-2,6-diaminoheptanedioate-D-alanine + 1,6-anhydrous-N-Acetylmuramate  (cytosol)
   Genes: NODE_44_length_40722_cov_35_173527_21 or NODE_96_length_9210_cov_5_353553_15
   MetaNetX MNXR95793

17. Murein D,D-endopeptidase (murein4px4p) (periplasm)
   H2O + Two disacharide linked murein units, tetrapeptide corsslinked tetrapeptide (A2pm->D-ala) (middle of chain) -> Two linked disacharide tetrapeptide murein units (uncrosslinked, middle of chain)  (periplasm)
   Genes: NODE_21_length_80936_cov_36_341100_72
   MetaNetX MNXR143210

18. Murein lytic transglycosylase (murein4p4p) (periplasm)
   Two linked disacharide tetrapeptide murein units (uncrosslinked, middle of chain) -> 2 N-Acetyl-D-glucosamine(anhydrous)N-Acetylmuramyl-tetrapeptide  (periplasm)
   Genes: NODE_15_length_107635_cov_22_937606_38 or NODE_1_length_260173_cov_40_633651_99 or NODE_29_length_64726_cov_29_767653_55 or NODE_39_length_48358_cov_12_917400_2
   MetaNetX MNXR143245

19. Murein L,D-endopeptidase (murein5px3p) (periplasm)
   H2O + Two disacharide linked murein units, pentapeptide corsslinked tripeptide (A2pm->A2pm) (middle of chain) -> Two linked disacharide pentapeptide and tripeptide murein units (uncrosslinked, middle of chain)  (periplasm)
   Genes: NODE_16_length_105790_cov_27_143199_95 or NODE_24_length_73128_cov_31_136945_26 or NODE_2_length_252337_cov_38_552993_12 or NODE_52_length_31958_cov_33_010571_4
   MetaNetX MNXR143243

20. Murein lytic transglycosylase (murein4p3p) (periplasm)
   Two linked disacharide tetrapeptide and tripeptide murein units (uncrosslinked, middle of chain) -> N-Acetyl-D-glucosamine(anhydrous)N-Acetylmuramyl-tripeptide + N-Acetyl-D-glucosamine(anhydrous)N-Acetylmuramyl-tetrapeptide  (periplasm)
   Genes: NODE_15_length_107635_cov_22_937606_38 or NODE_1_length_260173_cov_40_633651_99 or NODE_29_length_64726_cov_29_767653_55 or NODE_39_length_48358_cov_12_917400_2
   MetaNetX MNXR143246

21. N-Acetyl-D-glucosamine(anhydrous)N-Acetylmuramyl-tripeptide amidase (periplasm)
   N-Acetyl-D-glucosamine(anhydrous)N-Acetylmuramyl-tripeptide + H2O -> L-alanine-D-glutamate-meso-2,6-diaminoheptanedioate + N-Acetyl-D-glucosamine(anhydrous)N-Acetylmuramic acid  (periplasm)
   Genes: NODE_12_length_131259_cov_34_748411_51 or NODE_96_length_9210_cov_5_353553_15
   MetaNetX MNXR95543

22. Tripeptide (LalaDgluMdap) transport via ABC system (periplasm)
   L-alanine-D-glutamate-meso-2,6-diaminoheptanedioate [periplasm] + ATP [cytosol] + H2O [cytosol] -> L-alanine-D-glutamate-meso-2,6-diaminoheptanedioate [cytosol] + ADP [cytosol] + H+ [cytosol] + Phosphate [cytosol]
   Genes: (NODE_21_length_80936_cov_36_341100_24 and NODE_21_length_80936_cov_36_341100_25 and NODE_9_length_149101_cov_33_064171_34 and NODE_9_length_149101_cov_33_064171_35) or (NODE_21_length_80936_cov_36_341100_23 and NODE_21_length_80936_cov_36_341100_24 and NODE_21_length_80936_cov_36_341100_25 and NODE_9_length_149101_cov_33_064171_34 and NODE_9_length_149101_cov_33_064171_35)
   MetaNetX MNXR94970

23. GlcNAc-anhMurNAc tripeptide transport in via proton symport (periplasm)
   N-Acetyl-D-glucosamine(anhydrous)N-Acetylmuramyl-tripeptide [periplasm] + H+ [periplasm] -> N-Acetyl-D-glucosamine(anhydrous)N-Acetylmuramyl-tripeptide [cytosol] + H+ [cytosol]
   MetaNetX MNXR95545

24. N-Acetyl-D-glucosamine(anhydrous)N-Acetylmuramyl-tripeptide amidase
   N-Acetyl-D-glucosamine(anhydrous)N-Acetylmuramyl-tripeptide + H2O -> L-alanine-D-glutamate-meso-2,6-diaminoheptanedioate + N-Acetyl-D-glucosamine(anhydrous)N-Acetylmuramic acid  (cytosol)
   Genes: NODE_44_length_40722_cov_35_173527_21 or NODE_96_length_9210_cov_5_353553_15
   MetaNetX MNXR95543

25. N-Acetyl-D-glucosamine(anhydrous)N-Acetylmuramyl-tripeptide beta -1,4-N-acetylglucosaminidase
   N-Acetyl-D-glucosamine(anhydrous)N-Acetylmuramyl-tripeptide + H2O -> N-Acetyl-D-glucosamine + 1,6-anhydrous-N-Acetylmuramyl-tripeptide  (cytosol)
   Genes: NODE_35_length_51695_cov_32_776803_35
   MetaNetX MNXR95544

26. Anhydrous-N-Acetylmuramyl-tripeptide amidase
   1,6-anhydrous-N-Acetylmuramyl-tripeptide + H2O -> L-alanine-D-glutamate-meso-2,6-diaminoheptanedioate + 1,6-anhydrous-N-Acetylmuramate  (cytosol)
   Genes: NODE_44_length_40722_cov_35_173527_21 or NODE_96_length_9210_cov_5_353553_15
   MetaNetX MNXR95792

27. Murein lytic transglycosylase (murein3p3p) (periplasm)
   Two linked disacharide tripeptide murein units (uncrosslinked, middle of chain) -> 2 N-Acetyl-D-glucosamine(anhydrous)N-Acetylmuramyl-tripeptide  (periplasm)
   Genes: NODE_15_length_107635_cov_22_937606_38 or NODE_1_length_260173_cov_40_633651_99 or NODE_29_length_64726_cov_29_767653_55 or NODE_39_length_48358_cov_12_917400_2
   MetaNetX MNXR143247

Subsystem: Murein Recycling